One subsystem of KBase model GCF_000165715.2, a genome-scale metabolic model of Rubinisphaera brasiliensis DSM 5305: 5 reactions and 7 genes.
The model file names no subsystems; reactions are grouped by the subsystem or pathway that their identifiers have in BiGG, VMH, KEGG or MetaCyc, so a group may be only a fragment of its pathway.

reaction | equation | compartment | EC | gene rule | PMID
3-Hydroxypropionyl-CoA hydro-lyase | 3-Hydroxypropanoyl-CoA <-> H2O + Acrylyl-CoA | cytosol | 4.2.1.116, 4.2.1.17 | PLABR_RS02610 and PLABR_RS14565 | -
3-Oxopropanoate:NAD+ oxidoreductase (decarboxylating, CoA-acetylating) | NADH + CO2 + Acetyl-CoA -> NAD + CoA + 3-Oxopropanoate | cytosol | 1.2.1.18, 1.2.1.27 | - | -
L-Alanine:3-oxopropanoate aminotransferase | L-Alanine + 3-Oxopropanoate <-> Pyruvate + beta-Alanine | cytosol | 2.6.1.18 | PLABR_RS21440 | -
3-aminopropanal:NAD+ oxidoreductase | NADH + 2 H+ + beta-Alanine <-> H2O + NAD + 3-Aminopropanal | cytosol | 1.2.1.-, 1.2.1.19, 1.2.1.3 | PLABR_RS10895 and PLABR_RS00105 and PLABR_RS08405 | -
(R)-Pantoate:beta-alanine ligase (AMP-forming) | ATP + beta-Alanine + Pantoate -> PPi + AMP + 2 H+ + PAN | cytosol | 6.3.2.1 | PLABR_RS20515 | -

Subsystem: beta-Alanine metabolism